Path2Models BMID000000142489: Aminobenzoate degradation
Organism: Eubacterium siraeum V10Sc8a
1 reaction and 1 gene.
The model assigns no subsystems; reactions are grouped by the KEGG pathway of their KEGG reaction, so a group may be only a fragment of its pathway. Arrows are two-way because the pipeline did not curate directions.

reaction | equation | compartment | EC | gene rule | PMID
MNXR59251_i: Benzoyl phosphate phosphohydrolase | H2O + Benzoyl phosphate <-> 2 H(+) + benzoate + phosphate | intracellular | 3.6.1.7 | ES1_00170 | -